phosphatidate metabolism, as a signaling molecule in Ectocarpus
Subsystem of 16bestgem Ectocarpus sp6 SP, a genome-scale metabolic model of Ectocarpus. It holds 4 reactions and 20 genes.

reaction | equation | compartment | EC | gene rule | PMID
1-phosphatidyl-1D-myo-inositol-4,5-bisphosphate inositoltrisphosphohydrolase | a 1-phosphatidyl-1D-myo-inositol 4,5-bisphosphate + H2O -> a 1,2-diacyl-sn-glycerol + D-myo-inositol (1,4,5)-trisphosphate + H+ | cytosol | - | (Ecto_sp6_S_contig17_4952_1) or (Ecto_sp6_S_contig61_14917_1) or (Ecto_sp6_S_contig11_1312_1) | -
1,2-diacylglycerol kinase (ambiguous) | ATP + a 1,2-diacyl-sn-glycerol -> H+ + a phosphatidate + ADP | cytosol | - | (Ecto_sp6_S_contig46_12629_1) or (Ecto_sp6_S_contig14_3442_1) or (Ecto_sp6_S_contig16_4495_1) or (Ecto_sp6_S_contig9_18019_1) or (Ecto_sp6_S_contig6_14641_1 and Ecto_sp6_S_contig6_14642_1) or (Ecto_sp6_S_contig50_13468_1) or (Ecto_sp6_S_contig44_12357_1 and Ecto_sp6_S_contig44_12356_1) or (Ecto_sp6_S_contig50_13468_1 and Ecto_sp6_S_contig50_13469_1) or (Ecto_sp6_S_contig44_12356_1) or (Ecto_sp6_S_contig6_14641_1) or (Ecto_sp6_S_contig44_12357_1) or (Ecto_sp6_S_contig50_13469_1) or (Ecto_sp6_S_contig6_14642_1) or (Ecto_sp6_S_contig4_11440_1) or (Ecto_sp6_S_contig39_11113_1 and Ecto_sp6_S_contig2_5902_1) or (Ecto_sp6_S_contig20_6321_1) | -
N-acylphosphatidylethanolamine-specific phospholipase D | a phosphatidylcholine + H2O -> a phosphatidate + choline + H+ | cytosol | - | Ecto_sp6_S_contig65_15390_1 | -
1,2-diacyl-sn-glycerol 3-phosphate phosphohydrolase | a 1,2-diacyl-sn-glycerol 3-diphosphate + H2O -> a phosphatidate + phosphate + H+ | cytosol | - | (Ecto_sp6_S_contig22_6775_1) or (Ecto_sp6_S_contig101_801_1) or (Ecto_sp6_S_contig101_801_1 and Ecto_sp6_S_contig22_6775_1) | -